Pathway: Metabolic pathways - Mobiluncus curtisii (part 2 of 4)
KEGG pathway mcu01100
Organism: Mobiluncus curtisii (Prokaryotes > Bacteria > Actinomycetota > Mobiluncus)
Genes are placed on KEGG's reference pathway by orthology. The organism may not use every step.

Lipoic acid biosynthesis, plants and bacteria, octanoyl-ACP => dihydrolipoyl-E2/H (module M00881, complete in this genome)
(4) [Glycine cleavage system H]-N6-octanoyl-L-lysine <=> Dihydrolipoylprotein. [Glycine cleavage system H]-N6-octanoyl-L-lysine + [Fe-S] cluster scaffold protein carrying a [4Fe-4S]2+ cluster + 2 S-Adenosyl-L-methionine + 2 Reduced [2Fe-2S] ferredoxin + 8 H+ <=> Dihydrolipoylprotein + [Fe-S] cluster scaffold protein + 2 Hydrogen sulfide + 4 Fe2+ + 2 L-Methionine + 2 5'-Deoxyadenosine + 2 Oxidized [2Fe-2S] ferredoxin (R12424, EC 2.8.1.8). Catalysed by lipoyl synthase: lipA.

Serine biosynthesis, glycerate-3P => serine (module M00020, complete in this genome)
(1) 3-Phospho-D-glycerate <=> 3-Phosphonooxypyruvate. 3-Phospho-D-glycerate + NAD+ <=> 3-Phosphonooxypyruvate + NADH + H+ (R01513, EC 1.1.1.95). Catalysed by D-3-phosphoglycerate dehydrogenase / 2-oxoglutarate reductase: HMPREF0573_11568.
(2) 3-Phosphonooxypyruvate <=> O-Phospho-L-serine. O-Phospho-L-serine + 2-Oxoglutarate <=> 3-Phosphonooxypyruvate + L-Glutamate (R04173, EC 2.6.1.52). Catalysed by phosphoserine aminotransferase: HMPREF0573_10491.
(3) O-Phospho-L-serine <=> L-Serine. O-Phospho-L-serine + H2O <=> L-Serine + Orthophosphate (R00582, EC 3.1.3.3). Catalysed by phosphoserine phosphatase: serB (HMPREF0573_11585).

Arginine biosynthesis, ornithine => arginine (module M00844, complete in this genome)
(1) Carbamoyl phosphate + L-Ornithine <=> L-Citrulline. Carbamoyl phosphate + L-Ornithine <=> Orthophosphate + L-Citrulline (R01398, EC 2.1.3.3). Catalysed by ornithine carbamoyltransferase: argF (HMPREF0573_11902).
(2) L-Citrulline + L-Aspartate <=> N-(L-Arginino)succinate. ATP + L-Citrulline + L-Aspartate <=> AMP + Diphosphate + N-(L-Arginino)succinate (R01954, EC 6.3.4.5). Catalysed by argininosuccinate synthase: argG (HMPREF0573_10022).
(3) N-(L-Arginino)succinate <=> L-Arginine + Fumarate. N-(L-Arginino)succinate <=> Fumarate + L-Arginine (R01086, EC 4.3.2.1). Catalysed by argininosuccinate lyase: argH (HMPREF0573_10021).

Cysteine biosynthesis, serine => cysteine (module M00021, complete in this genome)
(1) L-Serine <=> O-Acetyl-L-serine. L-Serine + Acetyl-CoA <=> O-Acetyl-L-serine + CoA (R00586, EC 2.3.1.30). Catalysed by serine O-acetyltransferase: cysE (HMPREF0573_11497).
(2) O-Acetyl-L-serine + Hydrogen sulfide <=> L-Cysteine. O-Acetyl-L-serine + Hydrogen sulfide <=> L-Cysteine + Acetate (R00897, EC 2.5.1.47). Catalysed by cysteine synthase: cysK (HMPREF0573_11498).

Phosphate acetyltransferase-acetate kinase pathway, acetyl-CoA => acetate (module M00579, complete in this genome)
(1) Acetyl-CoA <=> Acetyl phosphate. Acetyl-CoA + Orthophosphate <=> CoA + Acetyl phosphate (R00230, EC 2.3.1.8). Catalysed by phosphate acetyltransferase: pta (HMPREF0573_10221).
(2) Acetyl phosphate <=> Acetate. ATP + Acetate <=> ADP + Acetyl phosphate (R00315, EC 2.7.2.1). Catalysed by acetate kinase: ackA (HMPREF0573_10222).

Proline degradation, proline => glutamate (module M00970, complete in this genome)
(1) L-Proline <=> (S)-1-Pyrroline-5-carboxylate. L-Proline + Quinone <=> (S)-1-Pyrroline-5-carboxylate + Hydroquinone (R01253, EC 1.5.5.2). Catalysed by RHH-type transcriptional regulator, proline utilization regulon repressor / proline dehydrogenase / delta 1-pyrroline-5-carboxylate dehydrogenase: HMPREF0573_11678.
(2) (S)-1-Pyrroline-5-carboxylate <=> L-Glutamate 5-semialdehyde. L-Glutamate 5-semialdehyde <=> (S)-1-Pyrroline-5-carboxylate + H2O (R03314). Non-enzymatic.
(3) L-Glutamate 5-semialdehyde <=> L-Glutamate. L-Glutamate 5-semialdehyde + NADP+ + H2O <=> L-Glutamate + NADPH + H+ (R13148, EC 1.2.1.88). Catalysed by RHH-type transcriptional regulator, proline utilization regulon repressor / proline dehydrogenase / delta 1-pyrroline-5-carboxylate dehydrogenase: HMPREF0573_11678.

UDP-ManNAcA biosynthesis, UDP-GlcNAc => UDP-ManNAcA (module M01014, complete in this genome)
(1) UDP-N-acetyl-alpha-D-glucosamine <=> UDP-N-acetyl-D-mannosamine (R00420, EC 5.1.3.14). Catalysed by UDP-N-acetylglucosamine 2-epimerase (non-hydrolysing): HMPREF0573_11049, HMPREF0573_11056, HMPREF0573_11070.
(2) UDP-N-acetyl-D-mannosamine <=> UDP-N-acetyl-D-mannosaminouronate. UDP-N-acetyl-D-mannosamine + 2 NAD+ + H2O <=> UDP-N-acetyl-D-mannosaminouronate + 2 NADH + 2 H+ (R03317, EC 1.1.1.336). Catalysed by UDP-N-acetyl-D-mannosaminuronic acid dehydrogenase: HMPREF0573_11057.

Tetrahydrofolate biosynthesis, GTP => THF (module M00126, partly present)
(1) GTP <=> Formamidopyrimidine nucleoside triphosphate. GTP + H2O <=> Formamidopyrimidine nucleoside triphosphate (R00428, EC 3.5.4.16). Catalysed by GTP cyclohydrolase IA: folE (HMPREF0573_10367).
(2) Formamidopyrimidine nucleoside triphosphate <=> 2,5-Diaminopyrimidine nucleoside triphosphate. Formamidopyrimidine nucleoside triphosphate + H2O <=> 2,5-Diaminopyrimidine nucleoside triphosphate + Formate (R05046, EC 3.5.4.16). Catalysed by GTP cyclohydrolase IA: folE.
(3) 2,5-Diaminopyrimidine nucleoside triphosphate <=> 2,5-Diamino-6-(5'-triphosphoryl-3',4'-trihydroxy-2'-oxopentyl)-amino-4-oxopyrimidine (R05048, EC 3.5.4.16). Catalysed by GTP cyclohydrolase IA: folE.
(4) 2,5-Diamino-6-(5'-triphosphoryl-3',4'-trihydroxy-2'-oxopentyl)-amino-4-oxopyrimidine <=> 7,8-Dihydroneopterin 3'-triphosphate. 7,8-Dihydroneopterin 3'-triphosphate + H2O <=> 2,5-Diamino-6-(5'-triphosphoryl-3',4'-trihydroxy-2'-oxopentyl)-amino-4-oxopyrimidine (R04639, EC 3.5.4.16). Catalysed by GTP cyclohydrolase IA: folE.
(5) 7,8-Dihydroneopterin 3'-triphosphate <=> Dihydroneopterin phosphate. Reaction R04638. No gene is listed for this step.
(6) Dihydroneopterin phosphate <=> 7,8-Dihydroneopterin. Reaction R04621. No gene is listed for this step.
(7) 7,8-Dihydroneopterin <=> 6-(Hydroxymethyl)-7,8-dihydropterin. 7,8-Dihydroneopterin <=> Glycolaldehyde + 6-(Hydroxymethyl)-7,8-dihydropterin (R03504, EC 4.1.2.25). Catalysed by dihydroneopterin aldolase / 2-amino-4-hydroxy-6-hydroxymethyldihydropteridine diphosphokinase: folK (HMPREF0573_10365).
(8) 6-(Hydroxymethyl)-7,8-dihydropterin <=> 6-Hydroxymethyl-7,8-dihydropterin diphosphate. ATP + 6-(Hydroxymethyl)-7,8-dihydropterin <=> AMP + 6-Hydroxymethyl-7,8-dihydropterin diphosphate (R03503, EC 2.7.6.3). Catalysed by dihydroneopterin aldolase / 2-amino-4-hydroxy-6-hydroxymethyldihydropteridine diphosphokinase: folK.
(9) From the product of step 7: 6-(Hydroxymethyl)-7,8-dihydropterin <=> Dihydropteroate. 6-(Hydroxymethyl)-7,8-dihydropterin + 4-Aminobenzoate <=> Dihydropteroate + H2O (R03066, EC 2.5.1.15). Catalysed by dihydropteroate synthase: folP (HMPREF0573_10366).
(10) From the product of step 8: 6-Hydroxymethyl-7,8-dihydropterin diphosphate <=> Dihydropteroate. 6-Hydroxymethyl-7,8-dihydropterin diphosphate + 4-Aminobenzoate <=> Diphosphate + Dihydropteroate (R03067, EC 2.5.1.15). Catalysed by dihydropteroate synthase: folP.
(11) Dihydropteroate <=> Dihydrofolate. ATP + Dihydropteroate + L-Glutamate <=> ADP + Orthophosphate + Dihydrofolate (R02237, EC 6.3.2.12, 6.3.2.17). Catalysed by dihydrofolate synthase / folylpolyglutamate synthase: folC (HMPREF0573_10184).
(12) Dihydrofolate <=> Tetrahydrofolate. Tetrahydrofolate + NAD+ <=> Dihydrofolate + NADH + H+ (R00936, EC 1.5.1.3). Catalysed by dihydrofolate reductase: folA (HMPREF0573_10015). Alternatively: Tetrahydrofolate + NADP+ <=> Dihydrofolate + NADPH + H+ (R00939, EC 1.5.1.3). Catalysed by dihydrofolate reductase: folA.

Heme biosynthesis, plants and bacteria, glutamate => heme (module M00121, partly present)
(1) L-Glutamate <=> L-Glutamyl-tRNA(Glu). tRNA(Glu) + L-Glutamate + ATP <=> L-Glutamyl-tRNA(Glu) + Diphosphate + AMP (R05578, EC 6.1.1.17). Catalysed by glutamyl-tRNA synthetase: HMPREF0573_10504, gltX (HMPREF0573_11185).
(2) L-Glutamyl-tRNA(Glu) <=> (S)-4-Amino-5-oxopentanoate. L-Glutamyl-tRNA(Glu) + NADPH + H+ <=> (S)-4-Amino-5-oxopentanoate + tRNA(Glu) + NADP+ (R04109, EC 1.2.1.70). Catalysed by glutamyl-tRNA reductase: hemA (HMPREF0573_10728).
(3) (S)-4-Amino-5-oxopentanoate <=> 5-Aminolevulinate. 5-Aminolevulinate <=> (S)-4-Amino-5-oxopentanoate (R02272, EC 5.4.3.8). Catalysed by glutamate-1-semialdehyde 2,1-aminomutase: HMPREF0573_10236, HMPREF0573_10302, hemL (HMPREF0573_10734).
(4) 5-Aminolevulinate <=> Porphobilinogen. 2 5-Aminolevulinate <=> Porphobilinogen + 2 H2O (R00036, EC 4.2.1.24). Catalysed by porphobilinogen synthase: hemB (HMPREF0573_10733).
(5) Porphobilinogen <=> Hydroxymethylbilane. 4 Porphobilinogen + H2O <=> Hydroxymethylbilane + 4 Ammonia (R00084, EC 2.5.1.61). Catalysed by hydroxymethylbilane synthase: hemC (HMPREF0573_10731).
(6) Hydroxymethylbilane <=> Uroporphyrinogen III. Hydroxymethylbilane <=> Uroporphyrinogen III + H2O (R03165, EC 4.2.1.75). Catalysed by uroporphyrinogen-III synthase: hemD (HMPREF0573_10732).
(7) Uroporphyrinogen III <=> Coproporphyrinogen III. Uroporphyrinogen III <=> Coproporphyrinogen III + 4 CO2 (R03197, EC 4.1.1.37). Catalysed by uroporphyrinogen decarboxylase: HMPREF0573_10729, hemE (HMPREF0573_10772).
(8) Coproporphyrinogen III <=> Protoporphyrinogen IX. Reaction R03220 or R06895. No gene is listed for this step.
(9) Protoporphyrinogen IX <=> Protoporphyrin. Protoporphyrinogen IX + 3 Oxygen <=> Protoporphyrin + 3 Hydrogen peroxide (R03222, EC 1.3.3.4). Catalysed by protoporphyrinogen/coproporphyrinogen III oxidase: HMPREF0573_10730.
(10) Protoporphyrin <=> Heme. Protoporphyrin + Fe2+ <=> Heme + 2 H+ (R00310, EC 4.98.1.1). Catalysed by protoporphyrin/coproporphyrin ferrochelatase: HMPREF0573_10727.

Reductive pentose phosphate cycle (Calvin cycle) (module M00165, partly present)
(1) CO2 + D-Ribulose 1,5-bisphosphate <=> 3-Phospho-D-glycerate. Reaction R00024. No gene is listed for this step.
(2) 3-Phospho-D-glycerate <=> 3-Phospho-D-glyceroyl phosphate. Reaction R01512 (pgk), as in step 7 of module M00001.
(3) 3-Phospho-D-glyceroyl phosphate <=> D-Glyceraldehyde 3-phosphate. Reaction R01061 (gap), as in step 6 of module M00001.
(4) D-Glyceraldehyde 3-phosphate <=> Glycerone phosphate. Reaction R01015 (tpiA), as in step 5 of module M00001.
(5) D-Glyceraldehyde 3-phosphate + Glycerone phosphate <=> D-Fructose 1,6-bisphosphate. Reaction R01068 (fbaA, HMPREF0573_10963), as in step 4 of module M00001.
(6) D-Fructose 1,6-bisphosphate <=> D-Fructose 6-phosphate. Reaction R00762. No gene is listed for this step.
(7) D-Fructose 6-phosphate + D-Glyceraldehyde 3-phosphate <=> D-Erythrose 4-phosphate + D-Xylulose 5-phosphate (R01067, EC 2.2.1.1). Catalysed by transketolase: HMPREF0573_10237, HMPREF0573_10238, tkt (HMPREF0573_11615).
(8) D-Erythrose 4-phosphate + Glycerone phosphate <=> Sedoheptulose 1,7-bisphosphate. Sedoheptulose 1,7-bisphosphate <=> Glycerone phosphate + D-Erythrose 4-phosphate (R01829, EC 4.1.2.13). Catalysed by fructose-bisphosphate aldolase, class II: fbaA, HMPREF0573_10963.
(9) From the product of step 7: D-Erythrose 4-phosphate + D-Fructose 6-phosphate <=> Sedoheptulose 7-phosphate + D-Glyceraldehyde 3-phosphate. Reaction R08575. No gene is listed for this step.
(10) From the product of step 8: Sedoheptulose 1,7-bisphosphate <=> Sedoheptulose 7-phosphate. Reaction R01845. No gene is listed for this step.
(11) Sedoheptulose 7-phosphate + D-Glyceraldehyde 3-phosphate <=> D-Ribose 5-phosphate + D-Xylulose 5-phosphate (R01641, EC 2.2.1.1). Catalysed by transketolase: HMPREF0573_10237, HMPREF0573_10238, tkt.
(12) D-Ribose 5-phosphate <=> D-Ribulose 5-phosphate (R01056, EC 5.3.1.6). Catalysed by ribose 5-phosphate isomerase B: HMPREF0573_11182.
(13) From the product of step 11: D-Xylulose 5-phosphate <=> D-Ribulose 5-phosphate. D-Ribulose 5-phosphate <=> D-Xylulose 5-phosphate (R01529, EC 5.1.3.1). Catalysed by ribulose-phosphate 3-epimerase: rpe (HMPREF0573_11702).
(14) D-Ribulose 5-phosphate <=> D-Ribulose 1,5-bisphosphate. Reaction R01523. No gene is listed for this step.

Gluconeogenesis, oxaloacetate => fructose-6P (module M00003, partly present)
(1) Oxaloacetate <=> Phosphoenolpyruvate. GTP + Oxaloacetate <=> GDP + Phosphoenolpyruvate + CO2 (R00431, EC 4.1.1.32). Catalysed by phosphoenolpyruvate carboxykinase (GTP): HMPREF0573_10801. Alternatively: ITP + Oxaloacetate <=> IDP + Phosphoenolpyruvate + CO2 (R00726, EC 4.1.1.32). Catalysed by phosphoenolpyruvate carboxykinase (GTP): HMPREF0573_10801.
(2) Phosphoenolpyruvate <=> 2-Phospho-D-glycerate. Reaction R00658 (eno), as in step 9 of module M00001.
(3) 2-Phospho-D-glycerate <=> 3-Phospho-D-glycerate. Reaction R01518 (HMPREF0573_10820), as in step 8 of module M00001.
(4) 3-Phospho-D-glycerate <=> 3-Phospho-D-glyceroyl phosphate. Reaction R01512 (pgk), as in step 7 of module M00001.
(5) 3-Phospho-D-glyceroyl phosphate <=> D-Glyceraldehyde 3-phosphate. Reaction R01061 (gap), as in step 6 of module M00001.
(6) D-Glyceraldehyde 3-phosphate <=> Glycerone phosphate. Reaction R01015 (tpiA), as in step 5 of module M00001.
(7) Glycerone phosphate + D-Glyceraldehyde 3-phosphate <=> D-Fructose 1,6-bisphosphate. Reaction R01068 (fbaA, HMPREF0573_10963), as in step 4 of module M00001.
(8) D-Fructose 1,6-bisphosphate <=> D-Fructose 6-phosphate. Reaction R00762. No gene is listed for this step.

Pentose phosphate pathway (Pentose phosphate cycle) (module M00004, partly present)
(1) beta-D-Glucose 6-phosphate <=> D-Glucono-1,5-lactone 6-phosphate. Reaction R02736 or R10907. No gene is listed for this step.
(2) D-Glucono-1,5-lactone 6-phosphate <=> 6-Phospho-D-gluconate. Reaction R02035. No gene is listed for this step.
(3) 6-Phospho-D-gluconate <=> D-Ribulose 5-phosphate. 6-Phospho-D-gluconate + NADP+ <=> D-Ribulose 5-phosphate + CO2 + NADPH + H+ (R01528, EC 1.1.1.44). Catalysed by 6-phosphogluconate dehydrogenase: gnd (HMPREF0573_10630). Alternatively: 6-Phospho-D-gluconate + NAD+ <=> D-Ribulose 5-phosphate + CO2 + NADH + H+ (R10221, EC 1.1.1.343). Catalysed by 6-phosphogluconate dehydrogenase: gnd.
(4) D-Ribulose 5-phosphate <=> D-Xylulose 5-phosphate. Reaction R01529 (rpe), as in step 13 of module M00165.
(5) From the product of step 3: D-Ribulose 5-phosphate <=> D-Ribose 5-phosphate. Reaction R01056 (HMPREF0573_11182), as in step 12 of module M00165.
(6) D-Ribose 5-phosphate + D-Xylulose 5-phosphate <=> Sedoheptulose 7-phosphate + D-Glyceraldehyde 3-phosphate. Reaction R01641 (HMPREF0573_10237, HMPREF0573_10238, tkt), as in step 11 of module M00165.
(7) Sedoheptulose 7-phosphate + D-Glyceraldehyde 3-phosphate <=> D-Erythrose 4-phosphate + D-Fructose 6-phosphate. Reaction R08575. No gene is listed for this step.
(8) D-Erythrose 4-phosphate + D-Xylulose 5-phosphate <=> D-Fructose 6-phosphate + D-Glyceraldehyde 3-phosphate. Reaction R01067 (HMPREF0573_10237, HMPREF0573_10238, tkt), as in step 7 of module M00165.
(9) D-Fructose 6-phosphate <=> alpha-D-Glucose 6-phosphate. Reaction R13199 (pgi), as in step 2 of module M00001.
(10) alpha-D-Glucose 6-phosphate <=> beta-D-Glucose 6-phosphate (R02739, EC 5.3.1.9). Catalysed by glucose-6-phosphate isomerase: pgi.

Methionine biosynthesis, aspartate => homoserine => methionine (module M00017, partly present)
(1) L-Aspartate <=> 4-Phospho-L-aspartate. Reaction R00480 (HMPREF0573_10651), as in step 1 of module M00018.
(2) 4-Phospho-L-aspartate <=> L-Aspartate 4-semialdehyde. Reaction R02291 (asd), as in step 2 of module M00018.
(3) L-Aspartate 4-semialdehyde <=> L-Homoserine. Reaction R01773 (HMPREF0573_10380), as in step 3 of module M00018. Alternatively: Reaction R01775 (HMPREF0573_10380), as in step 3 of module M00018.
(4) L-Homoserine <=> O-Succinyl-L-homoserine. Succinyl-CoA + L-Homoserine <=> CoA + O-Succinyl-L-homoserine (R01777, EC 2.3.1.46). Catalysed by homoserine O-acetyltransferase/O-succinyltransferase: metX (HMPREF0573_10423).
(5) O-Succinyl-L-homoserine <=> L-Cystathionine. Reaction R03260. No gene is listed for this step.
(6) From the product of step 3: L-Homoserine <=> O-Phospho-L-homoserine. Reaction R01771 (thrB), as in step 4 of module M00018.
(7) O-Phospho-L-homoserine <=> L-Cystathionine. Reaction R13363. No gene is listed for this step.
(8) L-Cystathionine <=> L-Homocysteine. L-Cystathionine + H2O <=> L-Homocysteine + Ammonia + Pyruvate (R01286, EC 4.4.1.13). Catalysed by cysteine-S-conjugate beta-lyase: HMPREF0573_10336.
(9) L-Homocysteine <=> L-Methionine. 5-Methyltetrahydropteroyltri-L-glutamate + L-Homocysteine <=> Tetrahydropteroyltri-L-glutamate + L-Methionine (R04405, EC 2.1.1.14). Catalysed by 5-methyltetrahydropteroyltriglutamate--homocysteine methyltransferase: HMPREF0573_10422.

C5 isoprenoid biosynthesis, non-mevalonate pathway (module M00096, partly present)
(1) D-Glyceraldehyde 3-phosphate + Pyruvate <=> 1-Deoxy-D-xylulose 5-phosphate. Pyruvate + D-Glyceraldehyde 3-phosphate <=> 1-Deoxy-D-xylulose 5-phosphate + CO2 (R05636, EC 2.2.1.7). Catalysed by 1-deoxy-D-xylulose-5-phosphate synthase: dxs (HMPREF0573_11769).
(2) 1-Deoxy-D-xylulose 5-phosphate <=> 2-C-Methyl-D-erythritol 4-phosphate. 2-C-Methyl-D-erythritol 4-phosphate + NADP+ <=> 1-Deoxy-D-xylulose 5-phosphate + NADPH + H+ (R05688, EC 1.1.1.267). Catalysed by 1-deoxy-D-xylulose-5-phosphate reductoisomerase: dxr (HMPREF0573_11344).
(3) 2-C-Methyl-D-erythritol 4-phosphate <=> 4-(Cytidine 5'-diphospho)-2-C-methyl-D-erythritol. 2-C-Methyl-D-erythritol 4-phosphate + CTP <=> 4-(Cytidine 5'-diphospho)-2-C-methyl-D-erythritol + Diphosphate (R05633, EC 2.7.7.60). Catalysed by 2-C-methyl-D-erythritol 4-phosphate cytidylyltransferase: HMPREF0573_10813.
(4) 4-(Cytidine 5'-diphospho)-2-C-methyl-D-erythritol <=> 2-Phospho-4-(cytidine 5'-diphospho)-2-C-methyl-D-erythritol. 4-(Cytidine 5'-diphospho)-2-C-methyl-D-erythritol + ATP <=> 2-Phospho-4-(cytidine 5'-diphospho)-2-C-methyl-D-erythritol + ADP (R05634, EC 2.7.1.148). Catalysed by 4-diphosphocytidyl-2-C-methyl-D-erythritol kinase: ispE (HMPREF0573_10462).
(5) 2-Phospho-4-(cytidine 5'-diphospho)-2-C-methyl-D-erythritol <=> 2-C-Methyl-D-erythritol 2,4-cyclodiphosphate. 2-Phospho-4-(cytidine 5'-diphospho)-2-C-methyl-D-erythritol <=> 2-C-Methyl-D-erythritol 2,4-cyclodiphosphate + CMP (R05637, EC 4.6.1.12). Catalysed by 2-C-methyl-D-erythritol 2,4-cyclodiphosphate synthase: ispF (HMPREF0573_10846).
(6) 2-C-Methyl-D-erythritol 2,4-cyclodiphosphate <=> 1-Hydroxy-2-methyl-2-butenyl 4-diphosphate. 2-C-Methyl-D-erythritol 2,4-cyclodiphosphate + 2 Reduced ferredoxin <=> 1-Hydroxy-2-methyl-2-butenyl 4-diphosphate + H2O + 2 Oxidized ferredoxin (R08689, EC 1.17.7.1). Catalysed by (E)-4-hydroxy-3-methylbut-2-enyl-diphosphate synthase: ispG (HMPREF0573_10176). Alternatively: 1-Hydroxy-2-methyl-2-butenyl 4-diphosphate + H2O + Oxidized flavodoxin <=> 2-C-Methyl-D-erythritol 2,4-cyclodiphosphate + Reduced flavodoxin (R10859, EC 1.17.7.3). Catalysed by (E)-4-hydroxy-3-methylbut-2-enyl-diphosphate synthase: ispG.
(7) 1-Hydroxy-2-methyl-2-butenyl 4-diphosphate <=> Isopentenyl diphosphate. 1-Hydroxy-2-methyl-2-butenyl 4-diphosphate + 2 Reduced ferredoxin + 2 H+ <=> Isopentenyl diphosphate + 2 Oxidized ferredoxin + H2O (R05884, EC 1.17.7.4). Catalysed by 4-hydroxy-3-methylbut-2-en-1-yl diphosphate reductase: ispH (HMPREF0573_10790).
(8) Isopentenyl diphosphate <=> Dimethylallyl diphosphate. Reaction R01123. No gene is listed for this step.

Heme biosynthesis, bacteria, glutamyl-tRNA => coproporphyrin III => heme (module M00926, partly present)
(1) L-Glutamyl-tRNA(Glu) <=> (S)-4-Amino-5-oxopentanoate. Reaction R04109 (hemA), as in step 2 of module M00121.
(2) (S)-4-Amino-5-oxopentanoate <=> 5-Aminolevulinate. Reaction R02272 (HMPREF0573_10236, HMPREF0573_10302, hemL), as in step 3 of module M00121.
(3) 5-Aminolevulinate <=> Porphobilinogen. Reaction R00036 (hemB), as in step 4 of module M00121.
(4) Porphobilinogen <=> Hydroxymethylbilane. Reaction R00084 (hemC), as in step 5 of module M00121.
(5) Hydroxymethylbilane <=> Uroporphyrinogen III. Reaction R03165 (hemD), as in step 6 of module M00121.
(6) Uroporphyrinogen III <=> Coproporphyrinogen III. Reaction R03197 (HMPREF0573_10729, hemE), as in step 7 of module M00121.
(7) Coproporphyrinogen III <=> Coproporphyrin III. Coproporphyrinogen III + 3 Oxygen <=> Coproporphyrin III + 3 Hydrogen peroxide (R04178, EC 1.3.3.15). Catalysed by protoporphyrinogen/coproporphyrinogen III oxidase: HMPREF0573_10730.
(8) Coproporphyrin III <=> Fe-coproporphyrin III. Fe-coproporphyrin III + 2 H+ <=> Coproporphyrin III + Fe2+ (R11329, EC 4.99.1.9). Catalysed by protoporphyrin/coproporphyrin ferrochelatase: HMPREF0573_10727.
(9) Fe-coproporphyrin III <=> Heme. Reaction R11522. No gene is listed for this step.

Menaquinone biosynthesis, chorismate (+ polyprenyl-PP) => menaquinol (module M00116, partly present)
(1) Chorismate <=> Isochorismate (R01717, EC 5.4.4.2). Catalysed by menaquinone-specific isochorismate synthase: HMPREF0573_10991.
(2) Isochorismate <=> 2-Succinyl-5-enolpyruvyl-6-hydroxy-3-cyclohexene-1-carboxylate. Isochorismate + 2-Oxoglutarate <=> 2-Succinyl-5-enolpyruvyl-6-hydroxy-3-cyclohexene-1-carboxylate + CO2 (R08165, EC 2.2.1.9). Catalysed by 2-succinyl-5-enolpyruvyl-6-hydroxy-3-cyclohexene-1-carboxylate synthase: HMPREF0573_10982.
(3) 2-Succinyl-5-enolpyruvyl-6-hydroxy-3-cyclohexene-1-carboxylate <=> (1R,6R)-6-Hydroxy-2-succinylcyclohexa-2,4-diene-1-carboxylate. Reaction R08166. No gene is listed for this step.
(4) (1R,6R)-6-Hydroxy-2-succinylcyclohexa-2,4-diene-1-carboxylate <=> 2-Succinylbenzoate. 2-Succinylbenzoate + H2O <=> (1R,6R)-6-Hydroxy-2-succinylcyclohexa-2,4-diene-1-carboxylate (R04031, EC 4.2.1.113). Catalysed by o-succinylbenzoate synthase: HMPREF0573_10978.
(5) 2-Succinylbenzoate <=> 2-Succinylbenzoyl-CoA. ATP + 2-Succinylbenzoate + CoA <=> AMP + Diphosphate + 2-Succinylbenzoyl-CoA (R04030, EC 6.2.1.26). Catalysed by o-succinylbenzoate---CoA ligase: HMPREF0573_10974.
(6) 2-Succinylbenzoyl-CoA <=> 1,4-Dihydroxy-2-naphthoyl-CoA. 2-Succinylbenzoyl-CoA <=> 1,4-Dihydroxy-2-naphthoyl-CoA + H2O (R07263, EC 4.1.3.36). Catalysed by naphthoate synthase: menB (HMPREF0573_10976).
(7) 1,4-Dihydroxy-2-naphthoyl-CoA <=> 1,4-Dihydroxy-2-naphthoate. Reaction R07262. No gene is listed for this step.
(8) 1,4-Dihydroxy-2-naphthoate + all-trans-Polyprenyl diphosphate <=> Demethylmenaquinol. all-trans-Polyprenyl diphosphate + 1,4-Dihydroxy-2-naphthoate <=> Demethylmenaquinol + Diphosphate + CO2 (R10757, EC 2.5.1.74). Catalysed by 1,4-dihydroxy-2-naphthoate polyprenyltransferase: menA (HMPREF0573_10959).
(9) Demethylmenaquinol <=> Menaquinol. Demethylmenaquinol + S-Adenosyl-L-methionine <=> Menaquinol + S-Adenosyl-L-homocysteine (R09736, EC 2.1.1.163). Catalysed by demethylmenaquinone methyltransferase / 2-methoxy-6-polyprenyl-1,4-benzoquinol methylase: ubiE (HMPREF0573_10986).

Shikimate pathway, phosphoenolpyruvate + erythrose-4P => chorismate (module M00022, partly present)
(1) Phosphoenolpyruvate + D-Erythrose 4-phosphate <=> 2-Dehydro-3-deoxy-D-arabino-heptonate 7-phosphate. Phosphoenolpyruvate + D-Erythrose 4-phosphate + H2O <=> 2-Dehydro-3-deoxy-D-arabino-heptonate 7-phosphate + Orthophosphate (R01826, EC 2.5.1.54). Catalysed by 3-deoxy-7-phosphoheptulonate synthase: HMPREF0573_11798.
(2) 2-Dehydro-3-deoxy-D-arabino-heptonate 7-phosphate <=> 3-Dehydroquinate. 2-Dehydro-3-deoxy-D-arabino-heptonate 7-phosphate <=> 3-Dehydroquinate + Orthophosphate (R03083, EC 4.2.3.4). Catalysed by shikimate kinase / 3-dehydroquinate synthase: aroB (HMPREF0573_11721).
(3) 3-Dehydroquinate <=> 3-Dehydroshikimate. 3-Dehydroquinate <=> 3-Dehydroshikimate + H2O (R03084, EC 4.2.1.10). Catalysed by 3-dehydroquinate dehydratase I: HMPREF0573_10230.
(4) 3-Dehydroshikimate <=> Shikimate. Reaction R02413. No gene is listed for this step.
(5) Shikimate <=> Shikimate 3-phosphate. ATP + Shikimate <=> ADP + Shikimate 3-phosphate (R02412, EC 2.7.1.71). Catalysed by shikimate kinase / 3-dehydroquinate synthase: aroB.
(6) Shikimate 3-phosphate <=> 5-O-(1-Carboxyvinyl)-3-phosphoshikimate. Phosphoenolpyruvate + Shikimate 3-phosphate <=> Orthophosphate + 5-O-(1-Carboxyvinyl)-3-phosphoshikimate (R03460, EC 2.5.1.19). Catalysed by 3-phosphoshikimate 1-carboxyvinyltransferase: aroA (HMPREF0573_10395).
(7) 5-O-(1-Carboxyvinyl)-3-phosphoshikimate <=> Chorismate. 5-O-(1-Carboxyvinyl)-3-phosphoshikimate <=> Chorismate + Orthophosphate (R01714, EC 4.2.3.5). Catalysed by chorismate synthase: aroC (HMPREF0573_11722).

De novo pyrimidine biosynthesis, glutamine (+ PRPP) => UMP (module M00051, partly present)
(1) L-Glutamine <=> Carbamoyl phosphate. Reaction R00575. No gene is listed for this step.
(2) Carbamoyl phosphate <=> N-Carbamoyl-L-aspartate. Carbamoyl phosphate + L-Aspartate <=> Orthophosphate + N-Carbamoyl-L-aspartate (R01397, EC 2.1.3.2). Catalysed by aspartate carbamoyltransferase catalytic subunit: pyrB (HMPREF0573_11715).
(3) N-Carbamoyl-L-aspartate <=> (S)-Dihydroorotate. (S)-Dihydroorotate + H2O <=> N-Carbamoyl-L-aspartate (R01993, EC 3.5.2.3). Catalysed by dihydroorotase: pyrC (HMPREF0573_11714).
(4) (S)-Dihydroorotate <=> Orotate. (S)-Dihydroorotate + Quinone <=> Orotate + Hydroquinone (R01868, EC 1.3.5.2). Catalysed by dihydroorotate dehydrogenase: pyrD (HMPREF0573_11810).
(5) Orotate + 5-Phospho-alpha-D-ribose 1-diphosphate <=> Orotidine 5'-phosphate. Orotidine 5'-phosphate + Diphosphate <=> Orotate + 5-Phospho-alpha-D-ribose 1-diphosphate (R01870, EC 2.4.2.10). Catalysed by orotate phosphoribosyltransferase: pyrE (HMPREF0573_10535).
(6) Orotidine 5'-phosphate <=> UMP. Orotidine 5'-phosphate <=> UMP + CO2 (R00965, EC 4.1.1.23). Catalysed by orotidine-5'-phosphate decarboxylase: pyrF (HMPREF0573_11712).

Pyrimidine deoxyribonucleotide biosynthesis, UDP => dTTP (module M00938, partly present)
(1) UDP <=> dUDP. Reaction R02018 (HMPREF0573_10607, HMPREF0573_10609), as in step 7 of module M00053.
(2) dUDP <=> dUTP. Reaction R02331 (HMPREF0573_10182), as in step 8 of module M00053.
(3) dUTP <=> dUMP. Reaction R02100. No gene is listed for this step.
(4) dUMP <=> dTMP. dUMP + 5,10-Methylenetetrahydrofolate <=> Dihydrofolate + dTMP (R02101, EC 2.1.1.45). Catalysed by thymidylate synthase: thyA (HMPREF0573_10014).
(5) dTMP <=> dTDP. ATP + dTMP <=> ADP + dTDP (R02094, EC 2.7.4.9). Catalysed by dTMP kinase: tmk (HMPREF0573_10851).
(6) dTDP <=> dTTP. ATP + dTDP <=> ADP + dTTP (R02093, EC 2.7.4.6). Catalysed by nucleoside-diphosphate kinase: HMPREF0573_10182.

Tyrosine biosynthesis, chorismate => HPP => tyrosine (module M00025, partly present)
(1) Chorismate <=> Prephenate (R01715, EC 5.4.99.5). Catalysed by chorismate mutase: HMPREF0573_11431.
(2) Prephenate <=> 3-(4-Hydroxyphenyl)pyruvate. Prephenate + NAD+ <=> 3-(4-Hydroxyphenyl)pyruvate + CO2 + NADH + H+ (R01728, EC 1.3.1.12). Catalysed by prephenate dehydrogenase: HMPREF0573_11624.
(3) 3-(4-Hydroxyphenyl)pyruvate <=> L-Tyrosine. L-Tyrosine + 2-Oxoglutarate <=> 3-(4-Hydroxyphenyl)pyruvate + L-Glutamate (R00734, EC 2.6.1.1, 2.6.1.9). Catalysed by aspartate aminotransferase: HMPREF0573_11145; histidinol-phosphate aminotransferase: hisC.

C10-C20 isoprenoid biosynthesis, bacteria (module M00364, partly present)
(1) Dimethylallyl diphosphate + Isopentenyl diphosphate <=> Geranyl diphosphate. Dimethylallyl diphosphate + Isopentenyl diphosphate <=> Diphosphate + Geranyl diphosphate (R01658, EC 2.5.1.1). Catalysed by geranylgeranyl diphosphate synthase, type I: HMPREF0573_11795.
(2) Geranyl diphosphate + Isopentenyl diphosphate <=> trans,trans-Farnesyl diphosphate. Geranyl diphosphate + Isopentenyl diphosphate <=> Diphosphate + trans,trans-Farnesyl diphosphate (R02003, EC 2.5.1.10). Catalysed by geranylgeranyl diphosphate synthase, type I: HMPREF0573_11795.
(3) trans,trans-Farnesyl diphosphate + Isopentenyl diphosphate <=> Geranylgeranyl diphosphate. trans,trans-Farnesyl diphosphate + Isopentenyl diphosphate <=> Diphosphate + Geranylgeranyl diphosphate (R02061, EC 2.5.1.29). Catalysed by geranylgeranyl diphosphate synthase, type I: HMPREF0573_11795.

Pyrimidine ribonucleotide biosynthesis, UMP => UDP/UTP,CDP/CTP (module M00052, partly present)
(1) UMP <=> UDP. ATP + UMP <=> ADP + UDP (R00158, EC 2.7.4.22). Catalysed by uridylate kinase: pyrH (HMPREF0573_11339).
(2) UDP <=> UTP. ATP + UDP <=> ADP + UTP (R00156, EC 2.7.4.6). Catalysed by nucleoside-diphosphate kinase: HMPREF0573_10182.
(3) UTP <=> CTP. Reaction R00571 or R00573. No gene is listed for this step.
(4) CTP <=> CDP. ATP + CDP <=> ADP + CTP (R00570, EC 2.7.4.6). Catalysed by nucleoside-diphosphate kinase: HMPREF0573_10182.

C1-unit interconversion, prokaryotes (module M00140, partly present)
(1) Tetrahydrofolate <=> 5,10-Methylenetetrahydrofolate. 5,10-Methylenetetrahydrofolate + Glycine + H2O <=> Tetrahydrofolate + L-Serine (R00945, EC 2.1.2.1). Catalysed by glycine hydroxymethyltransferase: glyA (HMPREF0573_10173).
(2) 5,10-Methylenetetrahydrofolate <=> 5,10-Methenyltetrahydrofolate. 5,10-Methylenetetrahydrofolate + NADP+ <=> 5,10-Methenyltetrahydrofolate + NADPH (R01220, EC 1.5.1.5). Catalysed by methylenetetrahydrofolate dehydrogenase (NADP+) / methenyltetrahydrofolate cyclohydrolase: folD (HMPREF0573_10172).
(3) 5,10-Methenyltetrahydrofolate <=> 10-Formyltetrahydrofolate. 5,10-Methenyltetrahydrofolate + H2O <=> 10-Formyltetrahydrofolate + H+ (R01655, EC 3.5.4.9). Catalysed by methylenetetrahydrofolate dehydrogenase (NADP+) / methenyltetrahydrofolate cyclohydrolase: folD.
(4) 10-Formyltetrahydrofolate <=> Tetrahydrofolate. Reaction R00943. No gene is listed for this step.

Pantothenate biosynthesis, valine/L-aspartate => pantothenate (module M00119, partly present)
(1) L-Valine <=> 3-Methyl-2-oxobutanoic acid. Reaction R01214 (ilvE), as in step 5 of module M00019.
(2) 3-Methyl-2-oxobutanoic acid <=> 2-Dehydropantoate. 5,10-Methylenetetrahydrofolate + 3-Methyl-2-oxobutanoic acid + H2O <=> Tetrahydrofolate + 2-Dehydropantoate (R01226, EC 2.1.2.11). Catalysed by 3-methyl-2-oxobutanoate hydroxymethyltransferase: panB (HMPREF0573_10036).
(3) 2-Dehydropantoate <=> (R)-Pantoate. Reaction R02472. No gene is listed for this step.
(4) New starting compound: L-Aspartate <=> beta-Alanine. Reaction R00489. No gene is listed for this step.
(5) (R)-Pantoate + beta-Alanine <=> Pantothenate. ATP + (R)-Pantoate + beta-Alanine <=> AMP + Diphosphate + Pantothenate (R02473, EC 6.3.2.1). Catalysed by pantoate--beta-alanine ligase: panC (HMPREF0573_10507).

Isoleucine biosynthesis, pyruvate => 2-oxobutanoate (module M00535, partly present)
(1) Pyruvate <=> (R)-2-Methylmalate. Reaction R07399. No gene is listed for this step.
(2) (R)-2-Methylmalate <=> 2-Methylmaleate. (R)-2-Methylmalate <=> 2-Methylmaleate + H2O (R03896, EC 4.2.1.35). Catalysed by 3-isopropylmalate/(R)-2-methylmalate dehydratase large subunit: leuC; 3-isopropylmalate/(R)-2-methylmalate dehydratase small subunit: leuD.
(3) 2-Methylmaleate <=> D-erythro-3-Methylmalate. 2-Methylmaleate + H2O <=> D-erythro-3-Methylmalate (R03898, EC 4.2.1.35). Catalysed by 3-isopropylmalate/(R)-2-methylmalate dehydratase large subunit: leuC; 3-isopropylmalate/(R)-2-methylmalate dehydratase small subunit: leuD.
(4) D-erythro-3-Methylmalate <=> 2-Oxobutanoate. 2-Oxobutanoate + CO2 + NADH + H+ <=> D-erythro-3-Methylmalate + NAD+ (R00994, EC 1.1.1.85). Catalysed by 3-isopropylmalate dehydrogenase: HMPREF0573_11482.

Trehalose biosynthesis, D-glucose-1P => trehalose (module M00565, partly present)
(1) D-Glucose 1-phosphate <=> ADP-glucose. ATP + D-Glucose 1-phosphate <=> Diphosphate + ADP-glucose (R00948, EC 2.7.7.27). Catalysed by glucose-1-phosphate adenylyltransferase: glgC (HMPREF0573_11586).
(2) ADP-glucose <=> Amylose. Reaction R02421. No gene is listed for this step.
(3) Amylose <=> Starch (R02110, EC 2.4.1.18). Catalysed by 1,4-alpha-glucan branching enzyme: glgB (HMPREF0573_11119).
(4) Starch <=> Maltodextrin. Starch + n H2O <=> (n+1) Maltodextrin (R11261, EC 3.2.1.68). Catalysed by isoamylase: glgX (HMPREF0573_11141), glgX (HMPREF0573_11766).
(5) Maltodextrin <=> 1-alpha-D-[(1->4)-alpha-D-Glucosyl](n-1)-alpha-D-glucopyranoside. Reaction R01824. No gene is listed for this step.
(6) 1-alpha-D-[(1->4)-alpha-D-Glucosyl](n-1)-alpha-D-glucopyranoside <=> alpha,alpha-Trehalose. Reaction R11256. No gene is listed for this step.
